134 (SBRG/bigg_models): Transport
Organism: an organism or community that the file does not name
20 reactions and 10 genes.

reaction | equation | compartment | EC | gene rule | PMID
OCDCEAt2pp: Octadecenoate transport via proton symport | octadecenoate (n-C18:1) [periplasm] + H+ [periplasm] => octadecenoate (n-C18:1) [cytosol] + H+ [cytosol] | several | - | EcHS_A2497 | -
GLYBt6pp | H+ [periplasm] + Glycine betaine [periplasm] <=> Glycine betaine [cytosol] + H+ [cytosol] | several | - | EcHS_A4351 | -
HDCAt2pp: Hexadecanoate transport via proton symport | H+ [periplasm] + Hexadecanoate (n-C16:0) [periplasm] => Hexadecanoate (n-C16:0) [cytosol] + H+ [cytosol] | several | - | EcHS_A2495 | -
DXYLUDtex: 1-deoxy-d-xyluose transport | 1-deoxy-D-xylulose [extracellular] <=> 1-deoxy-D-xylulose [periplasm] | several | - | EcHS_A0268 or EcHS_A1463 or EcHS_A2354 | -
RNAMtpp: Nicotinamide riboside transport | N-Ribosylnicotinamide [periplasm] => N-Ribosylnicotinamide [cytosol] | several | - | EcHS_A0805 | -
OCDCAt2pp: Octadecanoate transport via proton symport | H+ [periplasm] + octadecanoate (n-C18:0) [periplasm] => octadecanoate (n-C18:0) [cytosol] + H+ [cytosol] | several | - | EcHS_A2497 | -
GULNLtex: L-gulonate transport | L-gulonate [extracellular] <=> L-gulonate [periplasm] | several | - | EcHS_A0268 or EcHS_A1463 or EcHS_A2354 | -
TTDCAt2pp: Tetradecanoate transport via proton symport | tetradecanoate (n-C14:0) [periplasm] + H+ [periplasm] => tetradecanoate (n-C14:0) [cytosol] + H+ [cytosol] | several | - | EcHS_A2499 | -
DDCAt2pp: Dodecanoate transport via proton symport | H+ [periplasm] + Dodecanoate (n-C12:0) [periplasm] => H+ [cytosol] + Dodecanoate (n-C12:0) [cytosol] | several | - | EcHS_A2499 | -
INOSTtpp: Myo-inositol transport | H+ [periplasm] + myo-Inositol [periplasm] => myo-Inositol [cytosol] + H+ [cytosol] | several | - | - | -
INSTt2r | H+ [extracellular] + myo-Inositol [extracellular] <=> myo-Inositol [cytosol] + H+ [cytosol] | several | - | - | -
TCBt2ex: Tricarballylate transport into periplasm | tricarballylate [extracellular] => tricarballylate [periplasm] | several | - | - | -
LEUt4rpp: L-leucine transport in via sodium symport | Sodium [periplasm] + L-Leucine [periplasm] <=> Sodium [cytosol] + L-Leucine [cytosol] | several | - | EcHS_A0471 | -
4HTHRtex: 4-hydroxy-L-threonine transport | 4-Hydroxy-L-threonine [extracellular] <=> 4-Hydroxy-L-threonine [periplasm] | several | - | EcHS_A0268 or EcHS_A1463 or EcHS_A2354 | -
MMETt2pp: S-methylmethionine permease (periplasm) | H+ [periplasm] + S-Methyl-L-methionine [periplasm] => H+ [cytosol] + S-Methyl-L-methionine [cytosol] | several | - | - | -
ALLabcpp: D-allose transport via ABC system (periplasm) | ATP [cytosol] + D-Allose [periplasm] + H2O [cytosol] => D-Allose [cytosol] + ADP [cytosol] + H+ [cytosol] + Phosphate [cytosol] | several | - | - | -
XTSNt2rpp: Xanthosine transport via proton symport (periplasm) | H+ [periplasm] + Xanthosine [periplasm] <=> Xanthosine [cytosol] + H+ [cytosol] | several | - | - | -
URIt2rpp | H+ [periplasm] + Uridine [periplasm] <=> H+ [cytosol] + Uridine [cytosol] | several | - | - | -
INDOLEt2pp: Indole transport via proton symport, irreversible (periplasm) | Indole [cytosol] + H+ [cytosol] => Indole [periplasm] + H+ [periplasm] | several | - | EcHS_A0539 | -
CYTDt2rpp | H+ [periplasm] + Cytidine [periplasm] <=> Cytidine [cytosol] + H+ [cytosol] | several | - | - | -